Redox Metabolism in an organism or community that the file does not name
Subsystem of SRR9206141.asm1 (Gibbons-Lab/2021_microbiome_course_data), a genome-scale metabolic model of an organism or community that the file does not name. It holds 7 reactions and 9 genes.
The model file names no subsystems; reactions are grouped by the subsystem or pathway that their identifiers have in BiGG, VMH, KEGG or MetaCyc, so a group may be only a fragment of its pathway.

- Formaldehyde + H2O + NAD+ → Formate + 2 H+ + NADH in the cytosol. Aldehyde dehydrogenase  formaldehyde  NAD (EC 1.2.1.46), encoded by k141_30_97 or k141_57_13 or k141_92_13.
- 2 H+ [cytosol] + Menaquinol 8 [cytosol] + 0.5 O2 [cytosol] → H2O [cytosol] + 2 H+ [extracellular space] + Menaquinone 8 [cytosol]. CYTBD2, encoded by k141_92_72.
- 2 Mycothiol (reduced) + NADP+ ⇌ H+ + Mycothiol (oxidized - dimer) + NADPH in the cytosol. MYCTR, encoded by k141_53_3.
- Oxidized glutathione + 2 Mycothiol (reduced) → 2 Reduced glutathione + Mycothiol (oxidized - dimer) in the cytosol. MYCTR2, encoded by k141_53_3.
- Ethanolamine + Reduced FMN + O2 → Acetaldehyde + FMN C17H19N4O9P + Nitrite + 6 H+ in the cytosol. Nitronate Monooxygenase, encoded by k141_44_44 or k141_65_14.
- Carboxymycobactin T (R=8 carbon, final carbon is carboxyl group) [cytosol] + Iron (Fe3+) [extracellular space] → Iron(III) chelated carboxymycobactin T (R=8 carbon, final carbon is carboxyl group) [cytosol]. CMCBTFL, encoded by k141_138_109 and k141_138_110.
- Iron(III) chelated carboxymycobactin T (R=8 carbon, final carbon is carboxyl group) → Carboxymycobactin T (R=8 carbon, final carbon is carboxyl group) + Iron (Fe3+) + H+ in the cytosol. CMCBTFU, encoded by k141_138_109 and k141_138_110.

Genes: k141_30_97, k141_57_13, k141_92_13, k141_138_109, k141_138_110, k141_92_72, k141_53_3, k141_44_44, k141_65_14